One subsystem of Path2Models BMID000000142057, a genome-scale metabolic model of Propionibacterium acnes 6609: 27 reactions and 24 genes.
The model assigns no subsystems; reactions are grouped by the KEGG pathway of their KEGG reaction, so a group may be only a fragment of its pathway. Arrows are two-way because the pipeline did not curate directions.

1. 5-phosphoribosylamine:diphosphate phospho-alpha-D-ribosyltransferase (glutamate-amidating), EC 2.4.2.14
   H2O + L-glutamine zwitterion + 5-phosphoribosyl diphosphate ⇌ diphosphate(3-) + 5-phosphonato-D-ribosylaminium(1-) + L-glutamate  (intracellular)
   Genes: TIB1ST10_10030
   KEGG R01072

2. hydrogen-carbonate:L-glutamine amido-ligase (ADP-forming, carbamate-phosphorylating), EC 6.3.5.5
   H2O + 2 ATP + L-glutamine zwitterion + bicarbonate ⇌ 2 H(+) + carbamoyl phosphate(2-) + 2 ADP + L-glutamate + phosphate  (intracellular)
   Genes: TIB1ST10_05130 or TIB1ST10_05135
   KEGG R00575

3. carbamoyl-phosphate:L-aspartate carbamoyltransferase, EC 2.1.3.2
   H(+) + N-carbamoyl-L-aspartate(2-) + phosphate ⇌ carbamoyl phosphate(2-) + L-aspartate(1-)  (intracellular)
   Genes: TIB1ST10_05120
   KEGG R01397

4. IMP:L-aspartate ligase (GDP-forming), EC 6.3.4.4
   H(+) + IMP(2-) + L-aspartate(1-) + GTP ⇌ 2 H(+) + GDP(2-) + N(6)-(1,2-dicarboxylatoethyl)-AMP(4-) + phosphate  (intracellular)
   Genes: TIB1ST10_10155
   KEGG R01135

5. N6-(1,2-dicarboxyethyl)AMP AMP-lyase (fumarate-forming), EC 4.3.2.2
   AMP + fumarate(2-) ⇌ N(6)-(1,2-dicarboxylatoethyl)-AMP(4-)  (intracellular)
   Genes: TIB1ST10_10145
   KEGG R01083

6. L-Asparagine amidohydrolase, EC 3.5.1.1, 3.5.1.38, 3.5.5.4
   NH4(+) + L-aspartate(1-) ⇌ L-asparagine zwitterion + H2O  (intracellular)
   Genes: TIB1ST10_01880
   KEGG R00485

7. L-aspartate:ammonia ligase (AMP-forming), EC 6.3.1.1, 6.3.5.4
   H(+) + diphosphate(3-) + AMP + L-asparagine zwitterion ⇌ NH4(+) + ATP + L-aspartate(1-)  (intracellular)
   Genes: TIB1ST10_01880
   KEGG R00483

8. L-Citrulline:L-aspartate ligase (AMP-forming), EC 6.3.4.5
   H(+) + diphosphate(3-) + AMP + (N(omega)-L-arginino)succinate(1-) ⇌ L-citrulline zwitterion + ATP + L-aspartate(1-)  (intracellular)
   Genes: TIB1ST10_11195
   KEGG R01954

9. L-Aspartate ammonia-lyase, EC 3.5.1.38, 4.3.1.1
   NH4(+) + fumarate(2-) ⇌ L-aspartate(1-)  (intracellular)
   Genes: TIB1ST10_00485
   KEGG R00490

10. L-aspartate:L-glutamine amido-ligase (AMP-forming), EC 6.3.5.4
   H2O + ATP + L-glutamine zwitterion + L-aspartate(1-) ⇌ H(+) + diphosphate(3-) + AMP + L-asparagine zwitterion + L-glutamate  (intracellular)
   Genes: TIB1ST10_01880 or TIB1ST10_05820 or TIB1ST10_05825
   KEGG R00578

11. L-Glutamate:NADP+ oxidoreductase (transaminating), EC 1.4.1.13
   H(+) + 2-oxoglutarate + L-glutamine zwitterion + NADPH ⇌ NADP(+) + 2 L-glutamate  (intracellular)
   Genes: TIB1ST10_05820 or TIB1ST10_05825 or TIB1ST10_06835 or TIB1ST10_07780
   KEGG R00114

12. L-glutamate:NAD+ oxidoreductase (transaminating), EC 1.4.1.14
   H(+) + NADH(2-) + 2-oxoglutarate + L-glutamine zwitterion ⇌ NAD(+) + 2 L-glutamate  (intracellular)
   Genes: TIB1ST10_05820 or TIB1ST10_05825 or TIB1ST10_06835 or TIB1ST10_07780
   KEGG R00093

13. L-glutamate:NAD+ oxidoreductase (deaminating), EC 1.4.1.2, 1.4.1.3, 1.4.1.4
   H2O + NAD(+) + L-glutamate ⇌ H(+) + NADH(2-) + NH4(+) + 2-oxoglutarate  (intracellular)
   Genes: TIB1ST10_06835 or TIB1ST10_07780 or TIB1ST10_05820 or TIB1ST10_05825
   KEGG R00243

14. L-Glutamate:NADP+ oxidoreductase (deaminating), EC 1.4.1.13, 1.4.1.2, 1.4.1.3, 1.4.1.4
   H2O + NADP(+) + L-glutamate ⇌ H(+) + NH4(+) + 2-oxoglutarate + NADPH  (intracellular)
   Genes: TIB1ST10_07780 or TIB1ST10_05820 or TIB1ST10_05825 or TIB1ST10_06835
   KEGG R00248

15. L-Alanine:2-oxoglutarate aminotransferase, EC 2.6.1.2
   pyruvate + L-glutamate ⇌ 2-oxoglutarate + L-alanine zwitterion  (intracellular)
   Genes: TIB1ST10_11550 or TIB1ST10_11590
   KEGG R00258

16. L-Alanine:NAD+ oxidoreductase (deaminating), EC 1.4.1.1
   H2O + L-alanine zwitterion + NAD(+) ⇌ H(+) + NADH(2-) + NH4(+) + pyruvate  (intracellular)
   Genes: TIB1ST10_11550 or TIB1ST10_11590
   KEGG R00396

17. Succinate-semialdehyde:NAD+ oxidoreductase, EC 1.2.1.16, 1.2.1.24
   2 H(+) + NADH(2-) + succinate(2-) ⇌ 4-oxobutanoate + H2O + NAD(+)  (intracellular)
   Genes: TIB1ST10_00390
   KEGG R00713

18. (S)-1-pyrroline-5-carboxylate:NAD+ oxidoreductase, EC 1.5.1.-, 1.5.1.12
   2 H2O + (S)-1-pyrroline-5-carboxylate + NAD(+) ⇌ H(+) + NADH(2-) + L-glutamate  (intracellular)
   Genes: TIB1ST10_03210
   KEGG R00707

19. L-Glutamate:ammonia ligase (ADP-forming), EC 6.3.1.2
   H(+) + L-glutamine zwitterion + ADP + phosphate ⇌ NH4(+) + ATP + L-glutamate  (intracellular)
   Genes: TIB1ST10_03420 or TIB1ST10_03455
   KEGG R00253

20. (S)-1-pyrroline-5-carboxylate:NADP+ oxidoreductase, EC 1.5.1.12
   2 H2O + (S)-1-pyrroline-5-carboxylate + NADP(+) ⇌ H(+) + NADPH + L-glutamate  (intracellular)
   Genes: TIB1ST10_03210
   KEGG R00708

21. L-glutamine:D-fructose-6-phosphate isomerase (deaminating), EC 2.6.1.16
   L-glutamine zwitterion + beta-D-fructofuranose 6-phosphate(2-) ⇌ 2-ammonio-2-deoxy-D-glucopyranose 6-phosphate(1-) + L-glutamate  (intracellular)
   Genes: TIB1ST10_09210 or TIB1ST10_02440 or TIB1ST10_11050
   KEGG R00768

22. L-Glutamine amidohydrolase, EC 1.4.1.13, 1.4.7.1, 3.5.1.2, 3.5.1.38, 4.3.3.6, 6.3.5.4, 6.3.5.5
   H2O + L-glutamine zwitterion ⇌ NH4(+) + L-glutamate  (intracellular)
   Genes: TIB1ST10_03420 or TIB1ST10_03455
   KEGG R00256

23. Carbon-dioxide:ammonia ligase (ADP-forming,carbamate-phosphorylating), EC 6.3.4.16
   3 H(+) + carbamoyl phosphate(2-) + 2 ADP + phosphate ⇌ CO(2) + NH4(+) + H2O + 2 ATP  (intracellular)
   Genes: TIB1ST10_03020
   KEGG R00149

24. Succinate-semialdehyde:NADP+ oxidoreductase, EC 1.2.1.16, 1.2.1.79
   2 H(+) + succinate(2-) + NADPH ⇌ 4-oxobutanoate + H2O + NADP(+)  (intracellular)
   Genes: TIB1ST10_00390
   KEGG R00714

25. L-Alanine:glyoxylate aminotransferase, EC 2.6.1.44
   pyruvate + glycine ⇌ L-alanine zwitterion + glyoxylate  (intracellular)
   Genes: TIB1ST10_11550 or TIB1ST10_11590
   KEGG R00369

26. L-alanine:oxaloacetate aminotransferase, EC 2.6.1.12
   pyruvate + L-aspartate(1-) ⇌ L-alanine zwitterion + oxaloacetate  (intracellular)
   Genes: TIB1ST10_11550 or TIB1ST10_11590
   KEGG R00400

27. 2-(Nomega-L-arginino)succinate arginine-lyase (fumarate-forming), EC 4.3.2.1
   L-argininium(1+) + fumarate(2-) ⇌ (N(omega)-L-arginino)succinate(1-)  (intracellular)
   Genes: TIB1ST10_06925
   KEGG R01086

Genes: TIB1ST10_10030, TIB1ST10_10145, TIB1ST10_10155, TIB1ST10_05130, TIB1ST10_05135, TIB1ST10_05120, TIB1ST10_01880, TIB1ST10_11195, TIB1ST10_00485, TIB1ST10_06925, TIB1ST10_11550, TIB1ST10_11590, TIB1ST10_00390, TIB1ST10_05820, TIB1ST10_05825, TIB1ST10_06835, TIB1ST10_07780, TIB1ST10_03420, TIB1ST10_03455, TIB1ST10_03210, TIB1ST10_09210, TIB1ST10_02440, TIB1ST10_11050, TIB1ST10_03020

Subsystem: Alanine, aspartate and glutamate metabolism